Lipopolysaccharide Biosynthesis / Recycling in an organism or community that the file does not name
Subsystem of E. coli iJR904 (bioasp/meneco-pp), a genome-scale metabolic model of an organism or community that the file does not name. It holds 19 reactions.
The model file names no subsystems; reactions are grouped by the subsystem or pathway that their identifiers have in BiGG, VMH, KEGG or MetaCyc, so a group may be only a fragment of its pathway.

- Dodecanoyl-ACP (n-C12:0ACP) + KDO(2)-lipid IV(A) → ACP + KDO(2)-lipid IV(A) with laurate in the cytosol. Endotoxin Synthesis (lauroyl transferase) (EC 2.3.1.241), no gene assigned.
- (R)-3-Hydroxytetradecanoyl-[acyl-carrier protein] + UDP-N-acetyl-D-glucosamine ⇌ UDP-3-O-(3-hydroxytetradecanoyl)-N-acetylglucosamine + ACP in the cytosol. UDP-N-acetylglucosamine acyltransferase (EC 2.3.1.129), no gene assigned.
- H2O + UDP-3-O-(3-hydroxytetradecanoyl)-N-acetylglucosamine → Acetate + UDP-3-O-(3-hydroxytetradecanoyl)-D-glucosamine in the cytosol. UDP-3-O-acetylglucosamine deacetylase (EC 3.5.1.108), no gene assigned.
- (R)-3-Hydroxytetradecanoyl-[acyl-carrier protein] + UDP-3-O-(3-hydroxytetradecanoyl)-D-glucosamine → H+ + UDP-2,3-bis(3-hydroxytetradecanoyl)glucosamine + ACP in the cytosol. UDP-3-O-(3-hydroxymyristoyl)glucosamine acyltransferase (EC 2.3.1.191), no gene assigned.
- 2,3-Bis(3-hydroxytetradecanoyl)-beta-D-glucosaminyl 1-phosphate + UDP-2,3-bis(3-hydroxytetradecanoyl)glucosamine → H+ + Lipid A Disaccharide + UDP C9H11N2O12P2 in the cytosol. Lipid A disaccaride synthase (EC 2.4.1.182), no gene assigned.
- ATP C10H12N5O13P3 + Lipid A Disaccharide → ADP C10H12N5O10P2 + 2,3,2'3'-Tetrakis(beta-hydroxymyristoyl)-D-glucosaminyl-1,6-beta-D-glucosamine 1,4'-bisphosphate + H+ in the cytosol. Tetraacyldisaccharide 4'kinase (EC 2.7.1.130), no gene assigned.
- CMP-3-deoxy-D-manno-octulosonate + 2,3,2'3'-Tetrakis(beta-hydroxymyristoyl)-D-glucosaminyl-1,6-beta-D-glucosamine 1,4'-bisphosphate → H+ + KDO-lipid IV(A) + CMP C9H12N3O8P in the cytosol. 3-deoxy-D-manno-octulosonic acid transferase (EC 2.4.99.12), no gene assigned.
- H2O + UDP-2,3-bis(3-hydroxytetradecanoyl)glucosamine → 2,3-Bis(3-hydroxytetradecanoyl)-beta-D-glucosaminyl 1-phosphate + 2 H+ + UMP C9H11N2O9P in the cytosol. UDP-sugar hydrolase (EC 3.6.1.54), no gene assigned.
- KDO(2)-lipid IV(A) with laurate + Myristoyl-ACP (n-C14:0ACP) → KDO(2)-lipid (A) + ACP in the cytosol. Endotoxin Synthesis (myristoyl transferase) (EC 2.3.1.243), no gene assigned.
- Cis-hexadec-9-enoyl-[acyl-carrier protein] (n-C16:1) + KDO(2)-lipid IV(A) → ACP + KDO(2)-lipid IV(A) with palmitoleoyl in the cytosol. Endotoxin Synthesis (palmitoleoyl ACP), no gene assigned.
- KDO(2)-lipid IV(A) with palmitoleoyl + Myristoyl-ACP (n-C14:0ACP) → Cold adapted KDO(2)-lipid (A) + ACP in the cytosol. Endotoxin Synthesis (myristoyl transferase), no gene assigned.
- D-Arabinose 5-phosphate + H2O + Phosphoenolpyruvate → 3-Deoxy-D-manno-octulosonate 8-phosphate + Phosphate in the cytosol. 3-deoxy -D-manno-octulosonic -acid 8-phosphate synthase (EC 2.5.1.55), no gene assigned.
- H2O + 3-Deoxy-D-manno-octulosonate 8-phosphate → Phosphate + 3-Deoxy-D-manno-2-octulosonate in the cytosol. 3-deoxy-manno-octulosonate-8-phosphatase (EC 3.1.3.45), no gene assigned.
- CTP C9H12N3O14P3 + 3-Deoxy-D-manno-2-octulosonate → CMP-3-deoxy-D-manno-octulosonate + Diphosphate in the cytosol. 3-deoxy-manno-octulosonate cytidylyltransferase (EC 2.7.7.38), no gene assigned.
- Sedoheptulose 7-phosphate → D-Glycero-D-manno-heptose 7-phosphate in the cytosol. Sedoheptulose 7-phosphate isomerase (EC 5.3.1.28), no gene assigned.
- ATP C10H12N5O13P3 + D-Glycero-D-manno-heptose 7-phosphate → ADP C10H12N5O10P2 + H+ + D-Glycero-D-manno-heptose 1,7-bisphosphate in the cytosol. D-glycero-D-manno-heptose 7-phosphate kinase, no gene assigned.
- D-Glycero-D-manno-heptose 1,7-bisphosphate + H2O → D-Glycero-D-manno-heptose 1-phosphate + Phosphate in the cytosol. D-glycero-D-manno-heptose 1,7-bisphosphate phosphatase, no gene assigned.
- ATP C10H12N5O13P3 + D-Glycero-D-manno-heptose 1-phosphate + H+ → Diphosphate + adphep-DD in the cytosol. D-glycero-D-manno-hepose 1-phosphate adenyltransferase (EC 2.7.7.70), no gene assigned.
- adphep-DD → adphep-LD in the cytosol. ADP-D-glycero-D-manno-heptose epimerase (EC 5.1.3.20), no gene assigned.